One subsystem of Gut microbiome atlas model msp_0999, a genome-scale metabolic model of Collinsella stercoris (metagenomic species pangenome msp_0999): 5 reactions.
The model file names no subsystems; reactions are grouped by the subsystem or pathway that their identifiers have in BiGG, VMH, KEGG or MetaCyc, so a group may be only a fragment of its pathway.

1. glutathione hydralase (periplasmic), EC 2.3.2.2, 3.4.11.4
   H2O + GSH <=> L-Glutamate + Cys-Gly  (cytosol)

2. membrane alanyl aminopeptidase, EC 3.4.11.2, 3.4.11.1, 3.4.11.23, 3.4.13.3
   H2O + Cys-Gly <=> Glycine + L-Cysteine  (cytosol)

3. S-adenosylmethioninamine:cadaverine 3-aminopropyltransferase, EC 2.5.1.16
   S-Adenosylmethioninamine + Cadaverine => H+ + 5-Methylthioadenosine + Aminopropylcadaverine  (cytosol)

4. 2'-deoxyribonucleoside-diphosphate:tryparedoxin-disulfide, EC 1.17.4.1
   H2O + 2'-Deoxyribonucleoside diphosphate + Tryparedoxin disulfide => 2 H+ + Ribonucleoside diphosphate + Tryparedoxin  (cytosol)

5. 2'-deoxyribonucleoside-diphosphate:trypanothione-disulfide, EC 1.17.4.1
   TSH + Ribonucleoside diphosphate => H2O + TSST + 2'-Deoxyribonucleoside diphosphate  (cytosol)

Subsystem: Glutathione metabolism